Glyoxylate and dicarboxylate metabolism in Secundilactobacillus mixtipabuli
Subsystem of Lactobacillus mixtipabuli strain IWT30 (Tjmoutinho/Lactobacillus), a genome-scale metabolic model of Secundilactobacillus mixtipabuli. It holds 8 reactions and 6 genes.
The model file names no subsystems; reactions are grouped by the subsystem or pathway that their identifiers have in BiGG, VMH, KEGG or MetaCyc, so a group may be only a fragment of its pathway.

1. (R)-Glycerate:NAD+ oxidoreductase (rxn01280_c), EC 1.1.1.60
   NAD + Glycerate ⇌ NADH + H+ + Tartronate semialdehyde  (cytosol)
   Genes: 1435342_._4_._peg_._834 or 1435342_._4_._peg_._834

2. (R)-Glycerate:NADP+ oxidoreductase (rxn01281_c), EC 1.1.1.60
   NADP + Glycerate ⇌ NADPH + H+ + Tartronate semialdehyde  (cytosol)
   Genes: 1435342_._4_._peg_._834 or 1435342_._4_._peg_._834

3. glycine synthase (rxn00908_c), EC 1.4.4.2, 1.8.1.4, 2.1.2.10
   NAD + Glycine + Tetrahydrofolate ⇌ NADH + CO2 + NH3 + 5-10-Methylenetetrahydrofolate  (cytosol)
   Genes: 1435342_._4_._peg_._544

4. 4-hydroxy-2-oxoglutarate glyoxylate-lyase (pyruvate-forming) (rxn00328_c), EC 4.1.3.16, 4.1.3.42
   4-Hydroxy-2-oxoglutarate ⇌ Pyruvate + Glyoxalate  (cytosol)
   Genes: (1435342_._4_._peg_._2254 and 1435342_._4_._peg_._2254) or 1435342_._4_._peg_._2254

5. Glycolate:NADP+ oxidoreductase (rxn00324_c), EC 1.1.1.26, 1.1.1.79
   NADP + Glycolate ⇌ NADPH + Glyoxalate + H+  (cytosol)
   Genes: 1435342_._4_._peg_._188 and 1435342_._4_._peg_._188

6. Glycolate:NAD+ oxidoreductase (rxn00512_c), EC 1.1.1.26, 1.1.1.29, 1.1.99.14
   NAD + Glycolate ⇌ NADH + Glyoxalate + H+  (cytosol)
   Genes: (1435342_._4_._peg_._188 and 1435342_._4_._peg_._188) or 1435342_._4_._peg_._188

7. hydroxypyruvate carboxy-lyase (glycolaldehyde-forming) (rxn01014_c), EC 4.1.1.40
   H+ + Hydroxypyruvate ⇌ CO2 + Glycolaldehyde  (cytosol)
   Genes: 1435342_._4_._peg_._417

8. glycolaldehyde:NAD+ oxidoreductase (rxn00979_c), EC 1.2.1.21
   H2O + NAD + Glycolaldehyde → NADH + 2 H+ + Glycolate  (cytosol)
   Genes: 1435342_._4_._peg_._1283